Path2Models BMID000000140736: alpha-Linolenic acid metabolism
Organism: Sphingobium chlorophenolicum L-1
9 reactions and 55 genes.
The model assigns no subsystems; reactions are grouped by the KEGG pathway of their KEGG reaction, so a group may be only a fragment of its pathway. Arrows are two-way because the pipeline did not curate directions.

1. R07897 (MNXR17656_i), EC 4.2.1.17, 4.2.1.74
   H2O + OPC4-trans-2-enoyl-CoA <-> OPC4-3-hydroxyacyl-CoA  (intracellular)
   Genes: MetaCyc_GJJA_3031_MONOMER or MetaCyc_GJJA_3115_MONOMER or MetaCyc_GJJA_3124_MONOMER or MetaCyc_GJJA_3298_MONOMER or MetaCyc_GJJA_3304_MONOMER or MetaCyc_GJJA_3309_MONOMER or MetaCyc_GJJA_3313_MONOMER or MetaCyc_GJJA_3374_MONOMER or MetaCyc_GJJA_3445_MONOMER or MetaCyc_GJJA_3565_MONOMER or MetaCyc_GJJA_3642_MONOMER or MetaCyc_GJJA_3659_MONOMER or MetaCyc_GJJA_3672_MONOMER or MetaCyc_GJJA_3675_MONOMER or MetaCyc_GJJA_3703_MONOMER or MetaCyc_GJJA_3717_MONOMER or MetaCyc_GJJA_3731_MONOMER or MetaCyc_GJJA_3887_MONOMER or MetaCyc_GJJA_3965_MONOMER or MetaCyc_GJJA_3994_MONOMER or MetaCyc_GJJA_4044_MONOMER or MetaCyc_GJJA_4054_MONOMER or MetaCyc_GJJA_4063_MONOMER or MetaCyc_GJJA_4067_MONOMER or MetaCyc_GJJA_170_MONOMER or MetaCyc_GJJA_171_MONOMER or MetaCyc_GJJA_183_MONOMER or MetaCyc_GJJA_321_MONOMER or MetaCyc_GJJA_595_MONOMER or MetaCyc_GJJA_598_MONOMER or MetaCyc_GJJA_1017_MONOMER or MetaCyc_GJJA_1095_MONOMER or MetaCyc_GJJA_1188_MONOMER or MetaCyc_GJJA_2148_MONOMER or MetaCyc_GJJA_2164_MONOMER or MetaCyc_GJJA_2175_MONOMER or MetaCyc_GJJA_4057_MONOMER
   KEGG R07897

2. R07898 (MNXR17657_i), EC 1.1.1.211, 1.1.1.35
   H(+) + NADH(2-) + OPC4-3-ketoacyl-CoA <-> OPC4-3-hydroxyacyl-CoA + NAD(+)  (intracellular)
   Genes: MetaCyc_GJJA_3408_MONOMER or MetaCyc_GJJA_3634_MONOMER or MetaCyc_GJJA_3646_MONOMER or MetaCyc_GJJA_3669_MONOMER or MetaCyc_GJJA_3712_MONOMER or MetaCyc_GJJA_3943_MONOMER
   KEGG R07898

3. R07894 (MNXR17653_i), EC 1.1.1.211, 1.1.1.35
   H(+) + NADH(2-) + OPC6-3-ketoacyl-CoA <-> OPC6-3-hydroxyacyl-CoA + NAD(+)  (intracellular)
   Genes: MetaCyc_GJJA_3408_MONOMER or MetaCyc_GJJA_3634_MONOMER or MetaCyc_GJJA_3646_MONOMER or MetaCyc_GJJA_3669_MONOMER or MetaCyc_GJJA_3712_MONOMER or MetaCyc_GJJA_3943_MONOMER
   KEGG R07894

4. R07893 (MNXR17652_i), EC 4.2.1.17, 4.2.1.74
   H2O + OPC6-trans-2-enoyl-CoA <-> OPC6-3-hydroxyacyl-CoA  (intracellular)
   Genes: MetaCyc_GJJA_3031_MONOMER or MetaCyc_GJJA_3115_MONOMER or MetaCyc_GJJA_3124_MONOMER or MetaCyc_GJJA_3298_MONOMER or MetaCyc_GJJA_3304_MONOMER or MetaCyc_GJJA_3309_MONOMER or MetaCyc_GJJA_3313_MONOMER or MetaCyc_GJJA_3374_MONOMER or MetaCyc_GJJA_3445_MONOMER or MetaCyc_GJJA_3565_MONOMER or MetaCyc_GJJA_3642_MONOMER or MetaCyc_GJJA_3659_MONOMER or MetaCyc_GJJA_3672_MONOMER or MetaCyc_GJJA_3675_MONOMER or MetaCyc_GJJA_3703_MONOMER or MetaCyc_GJJA_3717_MONOMER or MetaCyc_GJJA_3731_MONOMER or MetaCyc_GJJA_3887_MONOMER or MetaCyc_GJJA_3965_MONOMER or MetaCyc_GJJA_3994_MONOMER or MetaCyc_GJJA_4044_MONOMER or MetaCyc_GJJA_4054_MONOMER or MetaCyc_GJJA_4063_MONOMER or MetaCyc_GJJA_4067_MONOMER or MetaCyc_GJJA_170_MONOMER or MetaCyc_GJJA_171_MONOMER or MetaCyc_GJJA_183_MONOMER or MetaCyc_GJJA_321_MONOMER or MetaCyc_GJJA_595_MONOMER or MetaCyc_GJJA_598_MONOMER or MetaCyc_GJJA_1017_MONOMER or MetaCyc_GJJA_1095_MONOMER or MetaCyc_GJJA_1188_MONOMER or MetaCyc_GJJA_2148_MONOMER or MetaCyc_GJJA_2164_MONOMER or MetaCyc_GJJA_2175_MONOMER or MetaCyc_GJJA_4057_MONOMER
   KEGG R07893

5. R07890 (MNXR17649_i), EC 1.1.1.211, 1.1.1.35
   H(+) + NADH(2-) + OPC8-3-ketoacyl-CoA <-> OPC8-3-hydroxyacyl-CoA + NAD(+)  (intracellular)
   Genes: MetaCyc_GJJA_3408_MONOMER or MetaCyc_GJJA_3634_MONOMER or MetaCyc_GJJA_3646_MONOMER or MetaCyc_GJJA_3669_MONOMER or MetaCyc_GJJA_3712_MONOMER or MetaCyc_GJJA_3943_MONOMER
   KEGG R07890

6. R07889 (MNXR17648_i), EC 4.2.1.17, 4.2.1.74
   H2O + OPC8-trans-2-enoyl-CoA <-> OPC8-3-hydroxyacyl-CoA  (intracellular)
   Genes: MetaCyc_GJJA_3031_MONOMER or MetaCyc_GJJA_3115_MONOMER or MetaCyc_GJJA_3124_MONOMER or MetaCyc_GJJA_3298_MONOMER or MetaCyc_GJJA_3304_MONOMER or MetaCyc_GJJA_3309_MONOMER or MetaCyc_GJJA_3313_MONOMER or MetaCyc_GJJA_3374_MONOMER or MetaCyc_GJJA_3445_MONOMER or MetaCyc_GJJA_3565_MONOMER or MetaCyc_GJJA_3642_MONOMER or MetaCyc_GJJA_3659_MONOMER or MetaCyc_GJJA_3672_MONOMER or MetaCyc_GJJA_3675_MONOMER or MetaCyc_GJJA_3703_MONOMER or MetaCyc_GJJA_3717_MONOMER or MetaCyc_GJJA_3731_MONOMER or MetaCyc_GJJA_3887_MONOMER or MetaCyc_GJJA_3965_MONOMER or MetaCyc_GJJA_3994_MONOMER or MetaCyc_GJJA_4044_MONOMER or MetaCyc_GJJA_4054_MONOMER or MetaCyc_GJJA_4063_MONOMER or MetaCyc_GJJA_4067_MONOMER or MetaCyc_GJJA_170_MONOMER or MetaCyc_GJJA_171_MONOMER or MetaCyc_GJJA_183_MONOMER or MetaCyc_GJJA_321_MONOMER or MetaCyc_GJJA_595_MONOMER or MetaCyc_GJJA_598_MONOMER or MetaCyc_GJJA_1017_MONOMER or MetaCyc_GJJA_1095_MONOMER or MetaCyc_GJJA_1188_MONOMER or MetaCyc_GJJA_2148_MONOMER or MetaCyc_GJJA_2164_MONOMER or MetaCyc_GJJA_2175_MONOMER or MetaCyc_GJJA_4057_MONOMER
   KEGG R07889

7. R07895 (MNXR17654_i), EC 2.3.1.16
   CoA + OPC6-3-ketoacyl-CoA <-> acetyl-CoA(4-) + OPC4-CoA  (intracellular)
   Genes: MetaCyc_GJJA_3300_MONOMER or MetaCyc_GJJA_3443_MONOMER or MetaCyc_GJJA_3732_MONOMER or MetaCyc_GJJA_3896_MONOMER or MetaCyc_GJJA_4049_MONOMER or MetaCyc_GJJA_4064_MONOMER or MetaCyc_GJJA_4105_MONOMER or MetaCyc_GJJA_94_MONOMER or MetaCyc_GJJA_180_MONOMER or MetaCyc_GJJA_1100_MONOMER or MetaCyc_GJJA_2149_MONOMER or MetaCyc_GJJA_2185_MONOMER
   KEGG R07895

8. R07891 (MNXR17650_i), EC 2.3.1.16
   CoA + OPC8-3-ketoacyl-CoA <-> acetyl-CoA(4-) + OPC6-CoA  (intracellular)
   Genes: MetaCyc_GJJA_3300_MONOMER or MetaCyc_GJJA_3443_MONOMER or MetaCyc_GJJA_3732_MONOMER or MetaCyc_GJJA_3896_MONOMER or MetaCyc_GJJA_4049_MONOMER or MetaCyc_GJJA_4064_MONOMER or MetaCyc_GJJA_4105_MONOMER or MetaCyc_GJJA_94_MONOMER or MetaCyc_GJJA_180_MONOMER or MetaCyc_GJJA_1100_MONOMER or MetaCyc_GJJA_2149_MONOMER or MetaCyc_GJJA_2185_MONOMER
   KEGG R07891

9. R07899 (MNXR17658_i), EC 2.3.1.16
   CoA + OPC4-3-ketoacyl-CoA <-> acetyl-CoA(4-) + jasmonoyl-CoA  (intracellular)
   Genes: MetaCyc_GJJA_3300_MONOMER or MetaCyc_GJJA_3443_MONOMER or MetaCyc_GJJA_3732_MONOMER or MetaCyc_GJJA_3896_MONOMER or MetaCyc_GJJA_4049_MONOMER or MetaCyc_GJJA_4064_MONOMER or MetaCyc_GJJA_4105_MONOMER or MetaCyc_GJJA_94_MONOMER or MetaCyc_GJJA_180_MONOMER or MetaCyc_GJJA_1100_MONOMER or MetaCyc_GJJA_2149_MONOMER or MetaCyc_GJJA_2185_MONOMER
   KEGG R07899